Purine synthesis in Lachnospiraceae bacterium 5 1 57FAA
Subsystem of AGORA2 Lachnospiraceae bacterium 5 1 57FAA, a genome-scale metabolic model of Lachnospiraceae bacterium 5 1 57FAA, version 2.01. It holds 11 reactions and 10 genes.
Reactions are grouped by the subsystem they have in other AGORA2 strains.

1. adenylsuccinate lyase, EC 4.3.2.2
   N6-(1,2-Dicarboxyethyl)-AMP <-> AMP + Fumarate  (cytoplasm)
   Genes: HMPREF0993_RS10100

2. adenylosuccinate lyase, EC 4.3.2.2
   (S)-2-[5-Amino-1-(5-phospho-D-ribosyl)imidazole-4-carboxamido]succinate <-> 5-Amino-1-(5-Phospho-D-ribosyl)imidazole-4-carboxamide + Fumarate  (cytoplasm)
   Genes: HMPREF0993_RS10100

3. Phosphoribosylaminoimidazolecarboxamide Formyltransferase, EC 2.1.2.3
   10-Formyltetrahydrofolate + 5-Amino-1-(5-Phospho-D-ribosyl)imidazole-4-carboxamide <-> 5-Formamido-1-(5-phospho-D-ribosyl)imidazole-4-carboxamide + 5,6,7,8-Tetrahydrofolate  (cytoplasm)
   Genes: HMPREF0993_RS07825 and HMPREF0993_RS07825

4. IMP Cyclohydrolase, EC 2.1.2.3, 3.5.4.10
   H2O + IMP <-> 5-Formamido-1-(5-phospho-D-ribosyl)imidazole-4-carboxamide  (cytoplasm)
   Genes: HMPREF0993_RS07825 and HMPREF0993_RS07825

5. Glutamine Phosphoribosyldiphosphate Amidotransferase, EC 2.4.2.14
   L-glutamine + H2O + 5-Phospho-alpha-D-ribose 1-diphosphate -> L-glutamate + Diphosphate + 5-Phospho-beta-D-ribosylamine  (cytoplasm)
   Genes: HMPREF0993_RS14260 or HMPREF0993_RS10105

6. phosphoribosylglycinamide synthetase, EC 6.3.4.13
   ATP + Glycine + 5-Phospho-beta-D-ribosylamine -> ADP + N1-(5-Phospho-D-ribosyl)glycinamide + H+ + phosphate  (cytoplasm)
   Genes: HMPREF0993_RS07525

7. phosphoribosylglycinamide formyltransferase, irreversible, EC 2.1.2.2
   10-Formyltetrahydrofolate + N1-(5-Phospho-D-ribosyl)glycinamide -> N2-Formyl-N1-(5-phospho-D-ribosyl)glycinamide + H+ + 5,6,7,8-Tetrahydrofolate  (cytoplasm)
   Genes: HMPREF0993_RS07530

8. Phosphoribosylformylglycinamidine Synthase, EC 6.3.5.3
   ATP + N2-Formyl-N1-(5-phospho-D-ribosyl)glycinamide + L-glutamine + H2O -> ADP + 2-(Formamido)-N1-(5-phospho-D-ribosyl)acetamidine + L-glutamate + H+ + phosphate  (cytoplasm)
   Genes: HMPREF0993_RS06550 and unknown gene and HMPREF0993_RS06550

9. phosphoribosylaminoimidazole synthase, EC 6.3.3.1
   ATP + 2-(Formamido)-N1-(5-phospho-D-ribosyl)acetamidine -> ADP + 5-amino-1-(5-phospho-D-ribosyl)imidazole + 2 H+ + phosphate  (cytoplasm)
   Genes: HMPREF0993_RS07535

10. Phosphoribosylaminoimidazole carboxylase, EC 4.1.1.21
   5-amino-1-(5-phospho-D-ribosyl)imidazole + ATP + Bicarbonate -> 5-amino-1-(5-phospho-D-ribosyl)imidazole-4-carboxylate + ADP + H+ + phosphate  (cytoplasm)
   Genes: HMPREF0993_RS07540 and unknown gene

11. phosphoribosylaminoimidazolesuccinocarboxamide synthase, EC 6.3.2.6
   5-amino-1-(5-phospho-D-ribosyl)imidazole-4-carboxylate + L-aspartate + ATP -> (S)-2-[5-Amino-1-(5-phospho-D-ribosyl)imidazole-4-carboxamido]succinate + ADP + H+ + phosphate  (cytoplasm)
   Genes: HMPREF0993_RS10110

Genes: HMPREF0993_RS10100, HMPREF0993_RS07825, HMPREF0993_RS07540, HMPREF0993_RS07530, HMPREF0993_RS14260, HMPREF0993_RS10105, HMPREF0993_RS07525, HMPREF0993_RS07535, HMPREF0993_RS10110, HMPREF0993_RS06550